One subsystem of Path2Models BMID000000142681, a genome-scale metabolic model of Escherichia coli (strain ATCC 33849 / DSM 4235 / NCIB 12045 / K12 / DH1): 10 reactions and 15 genes.
The model assigns no subsystems; reactions are grouped by the KEGG pathway of their KEGG reaction, so a group may be only a fragment of its pathway. Arrows are two-way because the pipeline did not curate directions.

- ATP + 5-phosphoribosyl diphosphate <=> diphosphate(3-) + 1-(5-phospho-D-ribosyl)-ATP in the intracellular. 1-(5-phospho-D-ribosyl)-ATP:diphosphate phospho-alpha-D-ribosyl-transferase (EC 2.4.2.17), encoded by ECDH1ME8569_1955 or MetaCyc_GJMW_1675_MONOMER.
- H(+) + diphosphate(3-) + 1-(5-phosphoribosyl)-5'-AMP <=> 1-(5-phospho-D-ribosyl)-ATP + H2O in the intracellular. Phosphoribosyl-ATP pyrophosphohydrolase (EC 3.6.1.31), encoded by ECDH1ME8569_1962 or MetaCyc_GJMW_1668_MONOMER.
- 3-(imidazol-4-yl)-2-oxopropyl phosphate(2-) + L-glutamate <=> L-histidinol phosphate(1-) + 2-oxoglutarate in the intracellular. 5-Amino-2-oxopentanoate:2-oxoglutarate aminotransferase (EC 2.6.1.9), encoded by ECDH1ME8569_1957 or MetaCyc_GJMW_1673_MONOMER.
- L-histidinol(1+) + phosphate <=> L-histidinol phosphate(1-) + H2O in the intracellular. L-Histidinol-phosphate phosphohydrolase (EC 3.1.3.15), encoded by ECDH1ME8569_1958 or MetaCyc_GJMW_1672_MONOMER.
- 3-(imidazol-4-yl)-2-oxopropyl phosphate(2-) + H2O <=> D-erythro-1-(imidazol-4-yl)glycerol 3-phosphate(2-) in the intracellular. D-erythro-1-(Imidazol-4-yl)glycerol 3-phosphate hydro-lyase (EC 4.2.1.19), encoded by ECDH1ME8569_1958 or MetaCyc_GJMW_1672_MONOMER.
- H(+) + D-erythro-1-(imidazol-4-yl)glycerol 3-phosphate(2-) + 5-amino-1-(5-phospho-D-ribosyl)imidazole-4-carboxamide(2-) + L-glutamate <=> 5-[(5-phospho-1-deoxy-D-ribulos-1-ylimino)methylamino]-1-(5-phospho-D-ribosyl)imidazole-4-carboxamide + L-glutamine zwitterion in the intracellular. R04558 (EC 2.4.2.-, 4.1.3.-), encoded by ECDH1ME8569_1961 or ECDH1ME8569_1959 or MetaCyc_GJMW_1671_MONOMER.
- 1-(5-phospho-D-ribosyl)-5-[(5-phospho-D-ribosylamino)methylideneamino]imidazole-4-carboxamide(4-) <=> 5-[(5-phospho-1-deoxy-D-ribulos-1-ylimino)methylamino]-1-(5-phospho-D-ribosyl)imidazole-4-carboxamide in the intracellular. N-(5'-Phospho-D-ribosylformimino)-5-amino-1- (5''-phospho-D-ribosyl)-4-imidazolecarboxamide ketol-isomerase (EC 5.3.1.16), encoded by ECDH1ME8569_1960 or MetaCyc_GJMW_1670_MONOMER.
- 1-(5-phospho-D-ribosyl)-5-[(5-phospho-D-ribosylamino)methylideneamino]imidazole-4-carboxamide(4-) <=> 1-(5-phosphoribosyl)-5'-AMP + H2O in the intracellular. 1-(5-phospho-D-ribosyl)-AMP 1,6-hydrolase (EC 3.5.4.19), encoded by ECDH1ME8569_1962 or MetaCyc_GJMW_1668_MONOMER.
- H2O + L-histidinal + NAD(+) <=> 2 H(+) + NADH(2-) + L-histidine zwitterion in the intracellular. L-histidinal:NAD+ oxidoreductase (EC 1.1.1.23), encoded by ECDH1ME8569_1956 or MetaCyc_GJMW_1674_MONOMER.
- H(+) + NADH(2-) + L-histidinal <=> L-histidinol(1+) + NAD(+) in the intracellular. L-Histidinol:NAD+ oxidoreductase (EC 1.1.1.23), encoded by ECDH1ME8569_1956 or MetaCyc_GJMW_1674_MONOMER.

Subsystem: Histidine metabolism